Biosynthesis of cofactors - Corynebacterium ulcerans 131002
KEGG pathway cuj01240
Organism: Corynebacterium ulcerans 131002 (Prokaryotes > Bacteria > Actinomycetota > Corynebacterium)
Genes are placed on KEGG's reference pathway by orthology. The organism may not use every step.
Class: Pathway map

## Cobalamin biosynthesis, cobyrinate a,c-diamide => cobalamin (module M00122, complete in this genome)
1. Cob(II)yrinate a,c diamide => Adenosyl cobyrinate a,c diamide. 2 ATP + 2 Cob(II)yrinate a,c diamide + [Reduced NADPH---hemoprotein reductase] <=> 2 Triphosphate + 2 Adenosyl cobyrinate a,c diamide + [Oxidized NADPH---hemoprotein reductase] (R12184, EC 2.5.1.17). Catalysed by cob(I)alamin adenosyltransferase: yvqK (CUL131002_1800); cob(I)alamin adenosyltransferase: cobO (CUL131002_1390c).
2. Adenosyl cobyrinate a,c diamide => Adenosyl cobyrinate hexaamide. Adenosyl cobyrinate a,c diamide + 4 L-Glutamine + 4 ATP + 4 H2O <=> Adenosyl cobyrinate hexaamide + 4 L-Glutamate + 4 Orthophosphate + 4 ADP (R05225, EC 6.3.5.10). Catalysed by adenosylcobyric acid synthase: cobQ2 (CUL131002_1398c).
3. Adenosyl cobyrinate hexaamide => Adenosyl cobinamide. ATP + Adenosyl cobyrinate hexaamide + (R)-1-Aminopropan-2-ol <=> ADP + Orthophosphate + Adenosyl cobinamide (R07302, EC 6.3.1.10). Catalysed by adenosylcobinamide-phosphate synthase: cobD (CUL131002_1591c).
4. Adenosyl cobinamide => Adenosyl cobinamide phosphate. Adenosyl cobinamide + ATP <=> Adenosyl cobinamide phosphate + ADP (R05221, EC 2.7.1.156). Catalysed by adenosylcobinamide kinase / adenosylcobinamide-phosphate guanylyltransferase: cobU (CUL131002_1542). Alternatively: Adenosyl cobinamide + GTP <=> Adenosyl cobinamide phosphate + GDP (R06558, EC 2.7.1.156). Catalysed by adenosylcobinamide kinase / adenosylcobinamide-phosphate guanylyltransferase: cobU.
  Alternative to steps 3-4: Adenosyl cobyrinate hexaamide => Adenosyl cobinamide phosphate. Adenosyl cobyrinate hexaamide + D-1-Aminopropan-2-ol O-phosphate + ATP <=> Adenosyl cobinamide phosphate + ADP + Orthophosphate (R06529, EC 6.3.1.10). Catalysed by adenosylcobinamide-phosphate synthase: cobD.
5. Adenosyl cobinamide phosphate => Adenosine-GDP-cobinamide. Adenosyl cobinamide phosphate + GTP <=> Adenosine-GDP-cobinamide + Diphosphate (R05222, EC 2.7.7.62). Catalysed by adenosylcobinamide kinase / adenosylcobinamide-phosphate guanylyltransferase: cobU.
6. New starting compound: Dimethylbenzimidazole => N1-(5-Phospho-alpha-D-ribosyl)-5,6-dimethylbenzimidazole. Nicotinate D-ribonucleotide + Dimethylbenzimidazole <=> Nicotinate + N1-(5-Phospho-alpha-D-ribosyl)-5,6-dimethylbenzimidazole + H+ (R04148, EC 2.4.2.21). Catalysed by nicotinate-nucleotide--dimethylbenzimidazole phosphoribosyltransferase: cobT (CUL131002_1543).
7. N1-(5-Phospho-alpha-D-ribosyl)-5,6-dimethylbenzimidazole => alpha-Ribazole. N1-(5-Phospho-alpha-D-ribosyl)-5,6-dimethylbenzimidazole + H2O <=> alpha-Ribazole + Orthophosphate (R04594, EC 3.1.3.73). Catalysed by ribonuclease H / adenosylcobalamin/alpha-ribazole phosphatase: CUL131002_1584c.
8. Adenosine-GDP-cobinamide + alpha-Ribazole => Cobamide coenzyme. Cobamide coenzyme + GMP <=> Adenosine-GDP-cobinamide + alpha-Ribazole (R05223, EC 2.7.8.26). Catalysed by adenosylcobinamide-GDP ribazoletransferase: cobS (CUL131002_1544).

## Heme biosynthesis, bacteria, glutamyl-tRNA => coproporphyrin III => heme (module M00926, complete in this genome)
1. L-Glutamyl-tRNA(Glu) => (S)-4-Amino-5-oxopentanoate. L-Glutamyl-tRNA(Glu) + NADPH + H+ <=> (S)-4-Amino-5-oxopentanoate + tRNA(Glu) + NADP+ (R04109, EC 1.2.1.70). Catalysed by glutamyl-tRNA reductase: hemA (CUL131002_0318).
2. (S)-4-Amino-5-oxopentanoate => 5-Aminolevulinate. 5-Aminolevulinate <=> (S)-4-Amino-5-oxopentanoate (R02272, EC 5.4.3.8). Catalysed by glutamate-1-semialdehyde 2,1-aminomutase: hemL (CUL131002_0327).
3. 5-Aminolevulinate => Porphobilinogen. 2 5-Aminolevulinate <=> Porphobilinogen + 2 H2O (R00036, EC 4.2.1.24). Catalysed by porphobilinogen synthase: hemB (CUL131002_0321).
4. Porphobilinogen => Hydroxymethylbilane. 4 Porphobilinogen + H2O <=> Hydroxymethylbilane + 4 Ammonia (R00084, EC 2.5.1.61). Catalysed by hydroxymethylbilane synthase: hemC (CUL131002_0319).
5. Hydroxymethylbilane => Uroporphyrinogen III. Hydroxymethylbilane <=> Uroporphyrinogen III + H2O (R03165, EC 4.2.1.75). Catalysed by uroporphyrinogen III methyltransferase / synthase: hemD (CUL131002_0320).
6. Uroporphyrinogen III => Coproporphyrinogen III. Uroporphyrinogen III <=> Coproporphyrinogen III + 4 CO2 (R03197, EC 4.1.1.37). Catalysed by uroporphyrinogen decarboxylase: hemE (CUL131002_0324).
7. Coproporphyrinogen III => Coproporphyrin III. Coproporphyrinogen III + 3 Oxygen <=> Coproporphyrin III + 3 Hydrogen peroxide (R04178, EC 1.3.3.15). Catalysed by protoporphyrinogen/coproporphyrinogen III oxidase: hemY (CUL131002_0325).
8. Coproporphyrin III => Fe-coproporphyrin III. Fe-coproporphyrin III + 2 H+ <=> Coproporphyrin III + Fe2+ (R11329, EC 4.99.1.9). Catalysed by protoporphyrin/coproporphyrin ferrochelatase: hemH (CUL131002_1171c).
9. Fe-coproporphyrin III => Heme. Fe-coproporphyrin III + 2 Hydrogen peroxide <=> Heme + 2 CO2 + 4 H2O (R11522, EC 1.3.98.5). Catalysed by hydrogen peroxide-dependent heme synthase: CUL131002_1293c.

## Coenzyme A biosynthesis, pantothenate => CoA (module M00120, complete in this genome)
1. Pantothenate => D-4'-Phosphopantothenate. ATP + Pantothenate <=> ADP + D-4'-Phosphopantothenate (R03018, EC 2.7.1.33). Catalysed by type I pantothenate kinase: coaA (CUL131002_0789c).
2. D-4'-Phosphopantothenate => (R)-4'-Phosphopantothenoyl-L-cysteine. CTP + D-4'-Phosphopantothenate + L-Cysteine <=> CMP + Diphosphate + (R)-4'-Phosphopantothenoyl-L-cysteine (R04231, EC 6.3.2.5). Catalysed by phosphopantothenoylcysteine decarboxylase / phosphopantothenate---cysteine ligase: coaBC (CUL131002_1219c).
3. (R)-4'-Phosphopantothenoyl-L-cysteine => Pantetheine 4'-phosphate. (R)-4'-Phosphopantothenoyl-L-cysteine <=> Pantetheine 4'-phosphate + CO2 (R03269, EC 4.1.1.36). Catalysed by phosphopantothenoylcysteine decarboxylase / phosphopantothenate---cysteine ligase: coaBC.
4. Pantetheine 4'-phosphate => Dephospho-CoA. ATP + Pantetheine 4'-phosphate <=> Diphosphate + Dephospho-CoA (R03035, EC 2.7.7.3). Catalysed by pantetheine-phosphate adenylyltransferase: coaD (CUL131002_1007).
5. Dephospho-CoA => CoA. ATP + Dephospho-CoA <=> ADP + CoA (R00130, EC 2.7.1.24). Catalysed by dephospho-CoA kinase: coaE (CUL131002_1024).

## Biotin biosynthesis, pimeloyl-ACP/CoA => biotin (module M00123, complete in this genome)
1. Pimeloyl-[acyl-carrier protein] => 8-Amino-7-oxononanoate. Pimeloyl-[acyl-carrier protein] + L-Alanine <=> 8-Amino-7-oxononanoate + Acyl-carrier protein + CO2 (R10124, EC 2.3.1.47). Catalysed by 8-amino-7-oxononanoate synthase: bioF (CUL131002_1274).
2. New starting compound: Pimeloyl-CoA => 8-Amino-7-oxononanoate. Pimeloyl-CoA + L-Alanine <=> 8-Amino-7-oxononanoate + CoA + CO2 (R03210, EC 2.3.1.47). Catalysed by 8-amino-7-oxononanoate synthase: bioF.
3. 8-Amino-7-oxononanoate => 7,8-Diaminononanoate. S-Adenosyl-L-methionine + 8-Amino-7-oxononanoate <=> S-Adenosyl-4-methylthio-2-oxobutanoate + 7,8-Diaminononanoate (R03231, EC 2.6.1.62). Catalysed by adenosylmethionine---8-amino-7-oxononanoate aminotransferase: bioA (CUL131002_1066).
4. 7,8-Diaminononanoate => Dethiobiotin. ATP + 7,8-Diaminononanoate + CO2 <=> ADP + Orthophosphate + Dethiobiotin (R03182, EC 6.3.3.3). Catalysed by dethiobiotin synthetase: bioD1 (CUL131002_1064), bioD2 (CUL131002_1067).
5. Dethiobiotin => Biotin. Dethiobiotin + Sulfur donor + 2 S-Adenosyl-L-methionine + 2 e- + 2 H+ <=> Biotin + 2 L-Methionine + 2 5'-Deoxyadenosine (R01078, EC 2.8.1.6). Catalysed by biotin synthase: CUL131002_0085, bioB (CUL131002_0992c).

## Adenine ribonucleotide biosynthesis, IMP => ADP,ATP (module M00049, complete in this genome)
1. IMP => N6-(1,2-Dicarboxyethyl)-AMP. GTP + IMP + L-Aspartate <=> GDP + Orthophosphate + N6-(1,2-Dicarboxyethyl)-AMP (R01135, EC 6.3.4.4). Catalysed by adenylosuccinate synthase: purA (CUL131002_1966c).
2. N6-(1,2-Dicarboxyethyl)-AMP => AMP. N6-(1,2-Dicarboxyethyl)-AMP <=> Fumarate + AMP (R01083, EC 4.3.2.2). Catalysed by adenylosuccinate lyase: purB (CUL131002_1843c).
3. AMP => ADP. ATP + AMP <=> 2 ADP (R00127, EC 2.7.4.3). Catalysed by adenylate kinase: adk (CUL131002_0436).
4. ADP => ATP. ATP + NDP <=> ADP + Nucleoside triphosphate (R00331, EC 2.7.4.6). Catalysed by nucleoside-diphosphate kinase: ndk (CUL131002_1688c).

## C1-unit interconversion, prokaryotes (module M00140, complete in this genome)
1. Tetrahydrofolate => 5,10-Methylenetetrahydrofolate. 5,10-Methylenetetrahydrofolate + Glycine + H2O <=> Tetrahydrofolate + L-Serine (R00945, EC 2.1.2.1). Catalysed by glycine hydroxymethyltransferase: glyA (CUL131002_0790).
2. 5,10-Methylenetetrahydrofolate <=> 5,10-Methenyltetrahydrofolate. 5,10-Methylenetetrahydrofolate + NADP+ <=> 5,10-Methenyltetrahydrofolate + NADPH (R01220, EC 1.5.1.5). Catalysed by methylenetetrahydrofolate dehydrogenase (NADP+) / methenyltetrahydrofolate cyclohydrolase: folD (CUL131002_0499).
3. 5,10-Methenyltetrahydrofolate <=> 10-Formyltetrahydrofolate. 5,10-Methenyltetrahydrofolate + H2O <=> 10-Formyltetrahydrofolate + H+ (R01655, EC 3.5.4.9). Catalysed by methylenetetrahydrofolate dehydrogenase (NADP+) / methenyltetrahydrofolate cyclohydrolase: folD.
4. 10-Formyltetrahydrofolate => Tetrahydrofolate. Tetrahydrofolate + Formate + ATP <=> ADP + Orthophosphate + 10-Formyltetrahydrofolate (R00943, EC 6.3.4.3). Catalysed by formate--tetrahydrofolate ligase: fhs (CUL131002_1139c).

## Lipoic acid biosynthesis, plants and bacteria, octanoyl-ACP => dihydrolipoyl-E2/H (module M00881, complete in this genome)
1. Octanoyl-[acp] => [Lipoyl-carrier protein E2]-N6-octanoyl-L-lysine. Octanoyl-[acp] + Lipoyl-carrier protein E2 <=> [Lipoyl-carrier protein E2]-N6-octanoyl-L-lysine + Acyl-carrier protein (R12427, EC 2.3.1.181). Catalysed by lipoyl(octanoyl) transferase: lipB (CUL131002_1553).
2. [Lipoyl-carrier protein E2]-N6-octanoyl-L-lysine => Enzyme N6-(dihydrolipoyl)lysine. [Lipoyl-carrier protein E2]-N6-octanoyl-L-lysine + [Fe-S] cluster scaffold protein carrying a [4Fe-4S]2+ cluster + 2 S-Adenosyl-L-methionine + 2 Reduced [2Fe-2S] ferredoxin + 8 H+ <=> Enzyme N6-(dihydrolipoyl)lysine + [Fe-S] cluster scaffold protein + 2 Hydrogen sulfide + 4 Fe2+ + 2 L-Methionine + 2 5'-Deoxyadenosine + 2 Oxidized [2Fe-2S] ferredoxin (R12423, EC 2.8.1.8). Catalysed by lipoyl synthase: lipA (CUL131002_1554).
3. From the substrate of step 1: Octanoyl-[acp] => [Glycine cleavage system H]-N6-octanoyl-L-lysine. Octanoyl-[acp] + Glycine cleavage system H <=> [Glycine cleavage system H]-N6-octanoyl-L-lysine + Acyl-carrier protein (R12428, EC 2.3.1.181). Catalysed by lipoyl(octanoyl) transferase: lipB.
4. [Glycine cleavage system H]-N6-octanoyl-L-lysine => Dihydrolipoylprotein. [Glycine cleavage system H]-N6-octanoyl-L-lysine + [Fe-S] cluster scaffold protein carrying a [4Fe-4S]2+ cluster + 2 S-Adenosyl-L-methionine + 2 Reduced [2Fe-2S] ferredoxin + 8 H+ <=> Dihydrolipoylprotein + [Fe-S] cluster scaffold protein + 2 Hydrogen sulfide + 4 Fe2+ + 2 L-Methionine + 2 5'-Deoxyadenosine + 2 Oxidized [2Fe-2S] ferredoxin (R12424, EC 2.8.1.8). Catalysed by lipoyl synthase: lipA.

## Cobalamin biosynthesis, aerobic, uroporphyrinogen III => precorrin 2 => cobyrinate a,c-diamide (module M00925, partly present)
1. Uroporphyrinogen III => Precorrin 2. 2 S-Adenosyl-L-methionine + Uroporphyrinogen III <=> 2 S-Adenosyl-L-homocysteine + Precorrin 2 (R03194, EC 2.1.1.107). Catalysed by uroporphyrin-III C-methyltransferase: cobA (CUL131002_1385c); uroporphyrinogen III methyltransferase / synthase: hemD.
2. Precorrin 2 => Precorrin 3A. S-Adenosyl-L-methionine + Precorrin 2 <=> S-Adenosyl-L-homocysteine + Precorrin 3A + H+ (R03948, EC 2.1.1.130). Catalysed by precorrin-2 C20-methyltransferase / precorrin-3B C17-methyltransferase: cobJ (CUL131002_1119).
3. Precorrin 3A => Precorrin 3B. Precorrin 3A + Oxygen + NADH + H+ <=> Precorrin 3B + NAD+ + H2O (R05217, EC 1.14.13.83). Catalysed by precorrin-3B synthase: cobG (CUL131002_1117).
4. Precorrin 3B => Precorrin 4. S-Adenosyl-L-methionine + Precorrin 3B <=> S-Adenosyl-L-homocysteine + Precorrin 4 (R05180, EC 2.1.1.131). Catalysed by precorrin-2 C20-methyltransferase / precorrin-3B C17-methyltransferase: cobJ.
5. Precorrin 4 => Precorrin 5. S-Adenosyl-L-methionine + Precorrin 4 <=> S-Adenosyl-L-homocysteine + Precorrin 5 (R05181, EC 2.1.1.133). Catalysed by precorrin-4/cobalt-precorrin-4 C11-methyltransferase: cobM (CUL131002_1122c).
6. Precorrin 5 => Precorrin 6X. Precorrin 6X + Acetate + S-Adenosyl-L-homocysteine <=> Precorrin 5 + S-Adenosyl-L-methionine + H2O (R05219, EC 2.1.1.152). Catalysed by precorrin-6A synthase: cobF (CUL131002_0686).
7. Precorrin 6X => Precorrin 6Y. Precorrin 6Y + NADP+ <=> Precorrin 6X + NADPH + H+ (R05150, EC 1.3.1.54). Catalysed by precorrin-6A/cobalt-precorrin-6A reductase: cobK (CUL131002_1121c).
8. Precorrin 6Y => Precorrin 8X. 2 S-Adenosyl-L-methionine + Precorrin 6Y <=> 2 S-Adenosyl-L-homocysteine + Precorrin 8X + CO2 (R05149, EC 2.1.1.132). Catalysed by precorrin-6B C5,15-methyltransferase / cobalt-precorrin-6B C5,C15-methyltransferase: cobL (CUL131002_1123c).
9. Precorrin 8X <=> Hydrogenobyrinate (R05177, EC 5.4.99.61). Catalysed by precorrin-8X/cobalt-precorrin-8 methylmutase: cobH (CUL131002_1118).
10. Hydrogenobyrinate => Hydrogenobyrinate a,c diamide. Hydrogenobyrinate + 2 L-Glutamine + 2 ATP + 2 H2O <=> Hydrogenobyrinate a,c diamide + 2 Orthophosphate + 2 L-Glutamate + 2 ADP (R05224, EC 6.3.5.9). Catalysed by cobyrinic acid a,c-diamide synthase: cobB (CUL131002_1389c).
11. Hydrogenobyrinate a,c diamide => Cob(II)yrinate a,c diamide. Hydrogenobyrinate a,c diamide + Cobalt ion + ATP + H2O <=> Cob(II)yrinate a,c diamide + Orthophosphate + ADP + H+ (R05227, EC 6.6.1.2). Catalysed by cobaltochelatase CobN: cobN (CUL131002_1116c).

## Heme biosynthesis, plants and bacteria, glutamate => heme (module M00121, partly present)
1. L-Glutamate => L-Glutamyl-tRNA(Glu). tRNA(Glu) + L-Glutamate + ATP <=> L-Glutamyl-tRNA(Glu) + Diphosphate + AMP (R05578, EC 6.1.1.17). Catalysed by glutamyl-tRNA synthetase: gluQ (CUL131002_0184), gltX (CUL131002_0974).
2. L-Glutamyl-tRNA(Glu) => (S)-4-Amino-5-oxopentanoate. Reaction R04109 (hemA), as in step 1 of module M00926.
3. (S)-4-Amino-5-oxopentanoate => 5-Aminolevulinate. Reaction R02272 (hemL), as in step 2 of module M00926.
4. 5-Aminolevulinate => Porphobilinogen. Reaction R00036 (hemB), as in step 3 of module M00926.
5. Porphobilinogen => Hydroxymethylbilane. Reaction R00084 (hemC), as in step 4 of module M00926.
6. Hydroxymethylbilane => Uroporphyrinogen III. Reaction R03165 (hemD), as in step 5 of module M00926.
7. Uroporphyrinogen III => Coproporphyrinogen III. Reaction R03197 (hemE), as in step 6 of module M00926.
8. Coproporphyrinogen III => Protoporphyrinogen IX. Reaction R03220 or R06895. No gene is listed for this step.
9. Protoporphyrinogen IX => Protoporphyrin. Protoporphyrinogen IX + 3 Oxygen <=> Protoporphyrin + 3 Hydrogen peroxide (R03222, EC 1.3.3.4). Catalysed by protoporphyrinogen/coproporphyrinogen III oxidase: hemY.
10. Protoporphyrin => Heme. Protoporphyrin + Fe2+ <=> Heme + 2 H+ (R00310, EC 4.98.1.1). Catalysed by protoporphyrin/coproporphyrin ferrochelatase: hemH.

## Riboflavin biosynthesis, plants and bacteria, GTP => riboflavin/FMN/FAD (module M00125, partly present)
1. GTP => 2,5-Diamino-6-(5-phospho-D-ribosylamino)pyrimidin-4(3H)-one. GTP + 4 H2O <=> Formate + 2,5-Diamino-6-(5-phospho-D-ribosylamino)pyrimidin-4(3H)-one + 2 Orthophosphate (R00425, EC 3.5.4.25). Catalysed by 3,4-dihydroxy 2-butanone 4-phosphate synthase / GTP cyclohydrolase II: ribA (CUL131002_1210c).
2. 2,5-Diamino-6-(5-phospho-D-ribosylamino)pyrimidin-4(3H)-one => 5-Amino-6-(5'-phosphoribosylamino)uracil. 2,5-Diamino-6-(5-phospho-D-ribosylamino)pyrimidin-4(3H)-one + H2O <=> 5-Amino-6-(5'-phosphoribosylamino)uracil + Ammonia (R03459, EC 3.5.4.26). Catalysed by diaminohydroxyphosphoribosylaminopyrimidine deaminase / 5-amino-6-(5-phosphoribosylamino)uracil reductase: ribD (CUL131002_1212c).
3. 5-Amino-6-(5'-phosphoribosylamino)uracil => 5-Amino-6-(5'-phospho-D-ribitylamino)uracil. 5-Amino-6-(5'-phospho-D-ribitylamino)uracil + NADP+ <=> 5-Amino-6-(5'-phosphoribosylamino)uracil + NADPH + H+ (R03458, EC 1.1.1.193). Catalysed by diaminohydroxyphosphoribosylaminopyrimidine deaminase / 5-amino-6-(5-phosphoribosylamino)uracil reductase: ribD.
4. 5-Amino-6-(5'-phospho-D-ribitylamino)uracil => 5-Amino-6-(1-D-ribitylamino)uracil. Reaction R07280. No gene is listed for this step.
5. New starting compound: D-Ribulose 5-phosphate => L-3,4-Dihydroxybutan-2-one 4-phosphate. D-Ribulose 5-phosphate <=> L-3,4-Dihydroxybutan-2-one 4-phosphate + Formate (R07281, EC 4.1.99.12). Catalysed by 3,4-dihydroxy 2-butanone 4-phosphate synthase / GTP cyclohydrolase II: ribA.
6. 5-Amino-6-(1-D-ribitylamino)uracil + L-3,4-Dihydroxybutan-2-one 4-phosphate => 6,7-Dimethyl-8-(D-ribityl)lumazine. 5-Amino-6-(1-D-ribitylamino)uracil + L-3,4-Dihydroxybutan-2-one 4-phosphate <=> 6,7-Dimethyl-8-(D-ribityl)lumazine + 2 H2O + Orthophosphate (R04457, EC 2.5.1.78). Catalysed by 6,7-dimethyl-8-ribityllumazine synthase: ribH (CUL131002_1209c).
7. 6,7-Dimethyl-8-(D-ribityl)lumazine => Riboflavin. 2 6,7-Dimethyl-8-(D-ribityl)lumazine <=> Riboflavin + 5-Amino-6-(1-D-ribitylamino)uracil (R00066, EC 2.5.1.9). Catalysed by riboflavin synthase: ribE (CUL131002_1211c).
8. Riboflavin => FMN. ATP + Riboflavin <=> ADP + FMN (R00549, EC 2.7.1.26). Catalysed by riboflavin kinase / FMN adenylyltransferase: ribF (CUL131002_1369c).
9. FMN => FAD. ATP + FMN <=> Diphosphate + FAD (R00161, EC 2.7.7.2). Catalysed by riboflavin kinase / FMN adenylyltransferase: ribF.

## Tetrahydrofolate biosynthesis, mediated by ribA and trpF, GTP => THF (module M00840, partly present)
1. GTP => 2,5-Diamino-6-(5-phospho-D-ribosylamino)pyrimidin-4(3H)-one. Reaction R00425 (ribA), as in step 1 of module M00125.
2. 2,5-Diamino-6-(5-phospho-D-ribosylamino)pyrimidin-4(3H)-one => Dihydroneopterin phosphate. Reaction R11072. No gene is listed for this step.
3. Dihydroneopterin phosphate => 7,8-Dihydroneopterin. Reaction R04621. No gene is listed for this step.
4. 7,8-Dihydroneopterin => 6-(Hydroxymethyl)-7,8-dihydropterin. 7,8-Dihydroneopterin <=> Glycolaldehyde + 6-(Hydroxymethyl)-7,8-dihydropterin (R03504, EC 4.1.2.25). Catalysed by 7,8-dihydroneopterin aldolase/epimerase/oxygenase: folB (CUL131002_1902c).
5. 6-(Hydroxymethyl)-7,8-dihydropterin => 6-Hydroxymethyl-7,8-dihydropterin diphosphate. ATP + 6-(Hydroxymethyl)-7,8-dihydropterin <=> AMP + 6-Hydroxymethyl-7,8-dihydropterin diphosphate (R03503, EC 2.7.6.3). Catalysed by 2-amino-4-hydroxy-6-hydroxymethyldihydropteridine diphosphokinase: folK (CUL131002_1901c).
6. From the product of step 4: 6-(Hydroxymethyl)-7,8-dihydropterin => Dihydropteroate. 6-(Hydroxymethyl)-7,8-dihydropterin + 4-Aminobenzoate <=> Dihydropteroate + H2O (R03066, EC 2.5.1.15). Catalysed by dihydropteroate synthase: folP (CUL131002_0846), folP2 (CUL131002_1903c).
7. From the product of step 5: 6-Hydroxymethyl-7,8-dihydropterin diphosphate => Dihydropteroate. 6-Hydroxymethyl-7,8-dihydropterin diphosphate + 4-Aminobenzoate <=> Diphosphate + Dihydropteroate (R03067, EC 2.5.1.15). Catalysed by dihydropteroate synthase: folP, folP2.
8. Dihydropteroate => Dihydrofolate. ATP + Dihydropteroate + L-Glutamate <=> ADP + Orthophosphate + Dihydrofolate (R02237, EC 6.3.2.12, 6.3.2.17). Catalysed by dihydrofolate synthase / folylpolyglutamate synthase: folC (CUL131002_1691c).
9. Dihydrofolate <=> Tetrahydrofolate. Tetrahydrofolate + NAD+ <=> Dihydrofolate + NADH + H+ (R00936, EC 1.5.1.3). Catalysed by dihydrofolate reductase: folA (CUL131002_0688c). Alternatively: Tetrahydrofolate + NADP+ <=> Dihydrofolate + NADPH + H+ (R00939, EC 1.5.1.3). Catalysed by dihydrofolate reductase: folA.

## De novo pyrimidine biosynthesis, glutamine (+ PRPP) => UMP (module M00051, partly present)
1. L-Glutamine => Carbamoyl phosphate. 2 ATP + L-Glutamine + HCO3- + H2O <=> 2 ADP + Orthophosphate + L-Glutamate + Carbamoyl phosphate (R00575, EC 6.3.5.5). Catalysed by carbamoyl-phosphate synthase large subunit: carB (CUL131002_1224c); carbamoyl-phosphate synthase small subunit: carA (CUL131002_1225c).
2. Carbamoyl phosphate => N-Carbamoyl-L-aspartate. Carbamoyl phosphate + L-Aspartate <=> Orthophosphate + N-Carbamoyl-L-aspartate (R01397, EC 2.1.3.2). Catalysed by aspartate carbamoyltransferase catalytic subunit: pyrB (CUL131002_1227c).
3. N-Carbamoyl-L-aspartate => (S)-Dihydroorotate. (S)-Dihydroorotate + H2O <=> N-Carbamoyl-L-aspartate (R01993, EC 3.5.2.3). Catalysed by dihydroorotase: pyrC (CUL131002_1226c).
4. (S)-Dihydroorotate => Orotate. (S)-Dihydroorotate + Quinone <=> Orotate + Hydroquinone (R01868, EC 1.3.5.2). Catalysed by dihydroorotate dehydrogenase: pyrD (CUL131002_1151).
5. Orotate + 5-Phospho-alpha-D-ribose 1-diphosphate => Orotidine 5'-phosphate. Orotidine 5'-phosphate + Diphosphate <=> Orotate + 5-Phospho-alpha-D-ribose 1-diphosphate (R01870, EC 2.4.2.10). Catalysed by orotate phosphoribosyltransferase: pyrE (CUL131002_1980c).
6. Orotidine 5'-phosphate => UMP. Orotidine 5'-phosphate <=> UMP + CO2 (R00965, EC 4.1.1.23). Catalysed by orotidine-5'-phosphate decarboxylase: pyrF (CUL131002_1223c).

## Menaquinone biosynthesis, chorismate (+ polyprenyl-PP) => menaquinol (module M00116, partly present)
1. Chorismate <=> Isochorismate. Reaction R01717. No gene is listed for this step.
2. Isochorismate => 2-Succinyl-5-enolpyruvyl-6-hydroxy-3-cyclohexene-1-carboxylate. Isochorismate + 2-Oxoglutarate <=> 2-Succinyl-5-enolpyruvyl-6-hydroxy-3-cyclohexene-1-carboxylate + CO2 (R08165, EC 2.2.1.9). Catalysed by 2-succinyl-5-enolpyruvyl-6-hydroxy-3-cyclohexene-1-carboxylate synthase: menD (CUL131002_0342).
3. 2-Succinyl-5-enolpyruvyl-6-hydroxy-3-cyclohexene-1-carboxylate => (1R,6R)-6-Hydroxy-2-succinylcyclohexa-2,4-diene-1-carboxylate. Reaction R08166. No gene is listed for this step.
4. (1R,6R)-6-Hydroxy-2-succinylcyclohexa-2,4-diene-1-carboxylate => 2-Succinylbenzoate. 2-Succinylbenzoate + H2O <=> (1R,6R)-6-Hydroxy-2-succinylcyclohexa-2,4-diene-1-carboxylate (R04031, EC 4.2.1.113). Catalysed by o-succinylbenzoate synthase: menC (CUL131002_0341).
5. 2-Succinylbenzoate => 2-Succinylbenzoyl-CoA. ATP + 2-Succinylbenzoate + CoA <=> AMP + Diphosphate + 2-Succinylbenzoyl-CoA (R04030, EC 6.2.1.26). Catalysed by o-succinylbenzoate---CoA ligase: menE (CUL131002_0337c).
6. 2-Succinylbenzoyl-CoA => 1,4-Dihydroxy-2-naphthoyl-CoA. 2-Succinylbenzoyl-CoA <=> 1,4-Dihydroxy-2-naphthoyl-CoA + H2O (R07263, EC 4.1.3.36). Catalysed by naphthoate synthase: menB (CUL131002_0338c).
7. 1,4-Dihydroxy-2-naphthoyl-CoA => 1,4-Dihydroxy-2-naphthoate. 1,4-Dihydroxy-2-naphthoyl-CoA + H2O <=> 1,4-Dihydroxy-2-naphthoate + CoA (R07262, EC 3.1.2.28). Catalysed by 1,4-dihydroxy-2-naphthoyl-CoA hydrolase: CUL131002_1101.
8. 1,4-Dihydroxy-2-naphthoate + all-trans-Polyprenyl diphosphate => Demethylmenaquinol. Reaction R10757. No gene is listed for this step.
9. Demethylmenaquinol => Menaquinol. Demethylmenaquinol + S-Adenosyl-L-methionine <=> Menaquinol + S-Adenosyl-L-homocysteine (R09736, EC 2.1.1.163). Catalysed by demethylmenaquinone methyltransferase / 2-methoxy-6-polyprenyl-1,4-benzoquinol methylase: ubiE (CUL131002_0345).

## Thiamine biosynthesis, prokaryotes, AIR (+ DXP/glycine) => TMP/TPP (module M00895, partly present)
1. Sulfur-carrier protein => Adenylyl-[sulfur-carrier protein]. Reaction R07459. No gene is listed for this step.
2. Adenylyl-[sulfur-carrier protein] => Thiocarboxy-[sulfur-carrier protein]. Reaction R07461. No gene is listed for this step.
3. New starting compound: Glycine => Iminoglycine. Glycine + Oxygen <=> Iminoglycine + Hydrogen peroxide (R07463, EC 1.4.3.19). Catalysed by glycine oxidase: thiO (CUL131002_1420).
4. 1-Deoxy-D-xylulose 5-phosphate + Iminoglycine + Thiocarboxy-[sulfur-carrier protein] => 2-[(2R,5Z)-2-Carboxy-4-methylthiazol-5(2H)-ylidene]ethyl phosphate. 1-Deoxy-D-xylulose 5-phosphate + Iminoglycine + Thiocarboxy-[sulfur-carrier protein] <=> 2-[(2R,5Z)-2-Carboxy-4-methylthiazol-5(2H)-ylidene]ethyl phosphate + Sulfur-carrier protein + 2 H2O (R10247, EC 2.8.1.10). Catalysed by thiazole synthase: thiG (CUL131002_1422).
5. 2-[(2R,5Z)-2-Carboxy-4-methylthiazol-5(2H)-ylidene]ethyl phosphate => 2-(2-Carboxy-4-methylthiazol-5-yl)ethyl phosphate. Reaction R09977. No gene is listed for this step.
6. New starting compound: Aminoimidazole ribotide => 4-Amino-2-methyl-5-(phosphooxymethyl)pyrimidine. Aminoimidazole ribotide + S-Adenosyl-L-methionine <=> 4-Amino-2-methyl-5-(phosphooxymethyl)pyrimidine + 5'-Deoxyadenosine + L-Methionine + Formate + CO (R03472, EC 4.1.99.17). Catalysed by phosphomethylpyrimidine synthase: thiC (CUL131002_1418).
7. 4-Amino-2-methyl-5-(phosphooxymethyl)pyrimidine => 4-Amino-5-hydroxymethyl-2-methylpyrimidine diphosphate. ATP + 4-Amino-2-methyl-5-(phosphooxymethyl)pyrimidine <=> ADP + 4-Amino-5-hydroxymethyl-2-methylpyrimidine diphosphate (R04509, EC 2.7.4.7). Catalysed by hydroxymethylpyrimidine/phosphomethylpyrimidine kinase: thiD (CUL131002_1424).
8. 4-Amino-5-hydroxymethyl-2-methylpyrimidine diphosphate + 2-(2-Carboxy-4-methylthiazol-5-yl)ethyl phosphate => Thiamin monophosphate. 4-Amino-5-hydroxymethyl-2-methylpyrimidine diphosphate + 2-(2-Carboxy-4-methylthiazol-5-yl)ethyl phosphate <=> Thiamin monophosphate + Diphosphate + CO2 (R10712, EC 2.5.1.3). Catalysed by thiamine-phosphate pyrophosphorylase: thiE (CUL131002_1419).
9. Thiamin monophosphate => Thiamin diphosphate. ATP + Thiamin monophosphate <=> ADP + Thiamin diphosphate (R00617, EC 2.7.4.16). Catalysed by thiamine-monophosphate kinase: thiL (CUL131002_1001).

## Pyrimidine ribonucleotide biosynthesis, UMP => UDP/UTP,CDP/CTP (module M00052, partly present)
1. UMP <=> UDP. ATP + UMP <=> ADP + UDP (R00158, EC 2.7.4.22). Catalysed by uridylate kinase: CUL131002_1410c.
2. UDP <=> UTP. ATP + UDP <=> ADP + UTP (R00156, EC 2.7.4.6). Catalysed by nucleoside-diphosphate kinase: ndk.
3. UTP => CTP. Reaction R00571 or R00573. No gene is listed for this step.
4. CTP <=> CDP. ATP + CDP <=> ADP + CTP (R00570, EC 2.7.4.6). Catalysed by nucleoside-diphosphate kinase: ndk.

## Pantothenate biosynthesis, valine/L-aspartate => pantothenate (module M00119, partly present)
1. L-Valine <=> 3-Methyl-2-oxobutanoic acid. L-Valine + 2-Oxoglutarate <=> 3-Methyl-2-oxobutanoic acid + L-Glutamate (R01214, EC 2.6.1.42). Catalysed by branched-chain amino acid aminotransferase: ilvE (CUL131002_1545c).
2. 3-Methyl-2-oxobutanoic acid => 2-Dehydropantoate. Reaction R01226. No gene is listed for this step.
3. 2-Dehydropantoate => (R)-Pantoate. (R)-Pantoate + NADP+ <=> 2-Dehydropantoate + NADPH + H+ (R02472, EC 1.1.1.169). Catalysed by 2-dehydropantoate 2-reductase: panE (CUL131002_0814).
4. New starting compound: L-Aspartate => beta-Alanine. Reaction R00489. No gene is listed for this step.
5. (R)-Pantoate + beta-Alanine => Pantothenate. ATP + (R)-Pantoate + beta-Alanine <=> AMP + Diphosphate + Pantothenate (R02473, EC 6.3.2.1). Catalysed by pantoate--beta-alanine ligase: panC (CUL131002_1897c).

## Further reactions
  Cobalt-sirohydrochlorin => Cobalt-factor III. Cobalt-sirohydrochlorin + S-Adenosyl-L-methionine <=> Cobalt-factor III + S-Adenosyl-L-homocysteine (R05808, EC 2.1.1.151). Catalysed by precorrin-2 C20-methyltransferase / precorrin-3B C17-methyltransferase: cobJ.
  Cobalt-precorrin 4 => Cobalt-precorrin 5A. Cobalt-precorrin 4 + S-Adenosyl-L-methionine <=> Cobalt-precorrin 5A + S-Adenosyl-L-homocysteine (R05810, EC 2.1.1.271). Catalysed by precorrin-4/cobalt-precorrin-4 C11-methyltransferase: cobM.
  Cobalt-precorrin 6 => Cobalt-dihydro-precorrin 6. Cobalt-precorrin 6 + NADH + H+ <=> Cobalt-dihydro-precorrin 6 + NAD+ (R05812, EC 1.3.1.106). Catalysed by precorrin-6A/cobalt-precorrin-6A reductase: cobK.
  Cobalt-dihydro-precorrin 6 => Cobalt-precorrin 7. Cobalt-dihydro-precorrin 6 + S-Adenosyl-L-methionine <=> Cobalt-precorrin 7 + S-Adenosyl-L-homocysteine + CO2 (R07774, EC 2.1.1.196). Catalysed by precorrin-6B C5,15-methyltransferase / cobalt-precorrin-6B C5,C15-methyltransferase: cobL.
  Cobalt-precorrin 7 => Cobalt-precorrin 8. Cobalt-precorrin 7 + S-Adenosyl-L-methionine <=> Cobalt-precorrin 8 + S-Adenosyl-L-homocysteine (R07775, EC 2.1.1.289). Catalysed by precorrin-6B C5,15-methyltransferase / cobalt-precorrin-6B C5,C15-methyltransferase: cobL.
  Cobalt-precorrin 8 <=> Cobyrinate (R05814, EC 5.4.99.60). Catalysed by precorrin-8X/cobalt-precorrin-8 methylmutase: cobH.
  Cobyrinate => Cob(II)yrinate a,c diamide. Cobyrinate + 2 L-Glutamine + 2 ATP + 2 H2O <=> Cob(II)yrinate a,c diamide + 2 L-Glutamate + 2 ADP + 2 Orthophosphate (R05815, EC 6.3.5.11). Catalysed by cobyrinic acid a,c-diamide synthase: cobB.
  2-Methoxy-6-all-trans-polyprenyl-1,4-benzoquinol => 5-Methoxy-2-methyl-3-(all-trans-polyprenyl)benzene-1,4-diol. S-Adenosyl-L-methionine + 2-Methoxy-6-all-trans-polyprenyl-1,4-benzoquinol <=> S-Adenosyl-L-homocysteine + 5-Methoxy-2-methyl-3-(all-trans-polyprenyl)benzene-1,4-diol (R09737, EC 2.1.1.201). Catalysed by demethylmenaquinone methyltransferase / 2-methoxy-6-polyprenyl-1,4-benzoquinol methylase: ubiE.
  Nicotinate D-ribonucleotide => Deamino-NAD+. ATP + Nicotinate D-ribonucleotide <=> Diphosphate + Deamino-NAD+ (R03005, EC 2.7.7.18). Catalysed by nicotinate-nucleotide adenylyltransferase: nadD (CUL131002_1676c).
  Deamino-NAD+ => NAD+. ATP + Deamino-NAD+ + Ammonia <=> AMP + Diphosphate + NAD+ (R00189, EC 6.3.1.5). Catalysed by NAD+ synthase: nadE (CUL131002_1781).
  D-Fructose 6-phosphate => D-Mannose 6-phosphate. D-Mannose 6-phosphate <=> D-Fructose 6-phosphate (R00772, EC 5.3.1.8). Catalysed by mannose-6-phosphate isomerase: manA (CUL131002_0567).
  D-Mannose 1-phosphate => GDP-mannose. GTP + D-Mannose 1-phosphate <=> Diphosphate + GDP-mannose (R00885, EC 2.7.7.13). Catalysed by mannose-1-phosphate guanylyltransferase: manC (CUL131002_0561).
  D-Glucose 1-phosphate => UDP-glucose. UTP + D-Glucose 1-phosphate <=> Diphosphate + UDP-glucose (R00289, EC 2.7.7.9). Catalysed by UTP--glucose-1-phosphate uridylyltransferase: galU (CUL131002_0725).
  UDP-glucose => UDP-glucuronate. UDP-glucose + H2O + 2 NAD+ <=> UDP-glucuronate + 2 NADH + 2 H+ (R00286, EC 1.1.1.22). Catalysed by UDPglucose 6-dehydrogenase: udgA (CUL131002_2046c).
  2-Oxo-3-hydroxy-4-phosphobutanoate <=> O-Phospho-4-hydroxy-L-threonine. O-Phospho-4-hydroxy-L-threonine + 2-Oxoglutarate <=> 2-Oxo-3-hydroxy-4-phosphobutanoate + L-Glutamate (R05085, EC 2.6.1.52). Catalysed by phosphoserine aminotransferase: serC (CUL131002_0659c).
  Pimelate => Pimeloyl-CoA. ATP + Pimelate + CoA <=> AMP + Diphosphate + Pimeloyl-CoA (R03209, EC 6.2.1.14). Catalysed by 6-carboxyhexanoate--CoA ligase: bioW (CUL131002_1273).
  Adenylated molybdopterin => Molybdoenzyme molybdenum cofactor. Adenylated molybdopterin + Molybdate <=> Molybdoenzyme molybdenum cofactor + AMP + H2O (R09735, EC 2.10.1.1). Catalysed by molybdopterin molybdotransferase: moeA (CUL131002_0726).
  8-Amino-7-(carboxyamino)nonanoate => Dethiobiotin. 8-Amino-7-(carboxyamino)nonanoate + ATP <=> Dethiobiotin + ADP + Orthophosphate (R12934, EC 6.3.3.3). Catalysed by dethiobiotin synthetase: bioD1, bioD2.
  Fe-coproporphyrin III => Heme. Fe-coproporphyrin III + 2 S-Adenosyl-L-methionine <=> Heme + 2 CO2 + 2 5'-Deoxyadenosine + 2 L-Methionine (R12002, EC 1.3.98.6). Catalysed by AdoMet-dependent heme synthase: pqqE (CUL131002_1025).
  D-Ribose 5-phosphate + D-Glyceraldehyde 3-phosphate + L-Glutamine => Pyridoxal phosphate. D-Ribose 5-phosphate + D-Glyceraldehyde 3-phosphate + L-Glutamine <=> Pyridoxal phosphate + L-Glutamate + 3 H2O + Orthophosphate (R10089, EC 4.3.3.6). Catalysed by pyridoxal 5'-phosphate synthase pdxS subunit: pdxS (CUL131002_0175); pyridoxal 5'-phosphate synthase pdxT subunit: pdxT (CUL131002_0176).
  Chorismate => 4-Amino-4-deoxychorismate. Chorismate + L-Glutamine <=> 4-Amino-4-deoxychorismate + L-Glutamate (R01716, EC 2.6.1.85). Catalysed by para-aminobenzoate synthetase: pabB (CUL131002_1696c).
  4-Amino-4-deoxychorismate => 4-Aminobenzoate. 4-Amino-4-deoxychorismate <=> 4-Aminobenzoate + Pyruvate (R05553, EC 4.1.3.38). Catalysed by 4-amino-4-deoxychorismate lyase: pabC (CUL131002_1827c).
  Heme => Heme O. Heme + H2O + trans,trans-Farnesyl diphosphate <=> Heme O + Diphosphate (R07411, EC 2.5.1.141). Catalysed by heme o synthase: ctaB (CUL131002_1192c).
  Heme O => Heme A. Heme O + H2O + 2 Acceptor <=> Heme A + 2 Reduced acceptor (R07412, EC 1.17.99.9). Catalysed by heme a synthase: ctaA (CUL131002_1191).
  GTP => 7,8-Dihydroneopterin 3'-triphosphate. GTP + H2O <=> 7,8-Dihydroneopterin 3'-triphosphate + Formate (R00424, EC 3.5.4.16). Catalysed by GTP cyclohydrolase IA: folE (CUL131002_1904c).
  4-Methyl-5-(2-phosphooxyethyl)thiazole + 4-Amino-5-hydroxymethyl-2-methylpyrimidine diphosphate => Thiamin monophosphate. 4-Amino-5-hydroxymethyl-2-methylpyrimidine diphosphate + 4-Methyl-5-(2-phosphooxyethyl)thiazole <=> Diphosphate + Thiamin monophosphate (R03223, EC 2.5.1.3). Catalysed by thiamine-phosphate pyrophosphorylase: thiE.
  NAD+ => NADP+. ATP + NAD+ <=> ADP + NADP+ (R00104, EC 2.7.1.23). Catalysed by NAD+ kinase: ppnK (CUL131002_1056).
  Dihydrofolate <=> Folate. Dihydrofolate + NAD+ <=> Folate + NADH + H+ (R02235, EC 1.5.1.3). Catalysed by dihydrofolate reductase: folA.
  Folate => Tetrahydrofolate. Tetrahydrofolate + 2 NAD+ <=> Folate + 2 NADH + 2 H+ (R00937, EC 1.5.1.3). Catalysed by dihydrofolate reductase: folA.
  Tetrahydrofolate <=> THF-L-glutamate. ATP + Tetrahydrofolate + L-Glutamate <=> ADP + Orthophosphate + THF-L-glutamate (R00942, EC 6.3.2.17). Catalysed by dihydrofolate synthase / folylpolyglutamate synthase: folC.
  Folate => Tetrahydrofolate. Tetrahydrofolate + 2 NADP+ <=> Folate + 2 NADPH + 2 H+ (R00940, EC 1.5.1.3). Catalysed by dihydrofolate reductase: folA.
  Dihydrofolate <=> Folate. Dihydrofolate + NADP+ <=> Folate + NADPH + H+ (R02236, EC 1.5.1.3). Catalysed by dihydrofolate reductase: folA.
  4-Amino-5-hydroxymethyl-2-methylpyrimidine => 4-Amino-2-methyl-5-(phosphooxymethyl)pyrimidine. ATP + 4-Amino-5-hydroxymethyl-2-methylpyrimidine <=> ADP + 4-Amino-2-methyl-5-(phosphooxymethyl)pyrimidine (R03471, EC 2.7.1.49). Catalysed by hydroxymethylpyrimidine/phosphomethylpyrimidine kinase: thiD.
  Enzyme N6-(dihydrolipoyl)lysine <=> Enzyme N6-(lipoyl)lysine. Enzyme N6-(dihydrolipoyl)lysine + NAD+ <=> Enzyme N6-(lipoyl)lysine + NADH + H+ (R07618, EC 1.8.1.4). Catalysed by dihydrolipoyl dehydrogenase: lpd (CUL131002_0283).
  Pyridoxal <=> Pyridoxal phosphate. ATP + Pyridoxal <=> ADP + Pyridoxal phosphate (R00174, EC 2.7.1.35). Catalysed by pyridoxine kinase: pdxY (CUL131002_1622c).
  L-Methionine => S-Adenosyl-L-methionine. Orthophosphate + Diphosphate + S-Adenosyl-L-methionine <=> ATP + L-Methionine + H2O (R00177, EC 2.5.1.6). Catalysed by S-adenosylmethionine synthetase: metK (CUL131002_1218c).
  Nicotinamide => Nicotinate. Nicotinamide + H2O <=> Nicotinate + Ammonia (R01268, EC 3.5.1.19). Catalysed by nicotinamidase/pyrazinamidase: yddQ (CUL131002_1744).
  Nicotinate => Nicotinate D-ribonucleotide. Nicotinate D-ribonucleotide + Diphosphate + ADP + Orthophosphate <=> Nicotinate + 5-Phospho-alpha-D-ribose 1-diphosphate + ATP + H2O + H+ (R01724, EC 6.3.4.21). Catalysed by nicotinate phosphoribosyltransferase: pncB (CUL131002_1765).
  Cob(I)alamin => Cobamide coenzyme. ATP + Cob(I)alamin <=> Triphosphate + Cobamide coenzyme (R01492, EC 2.5.1.17). Catalysed by cob(I)alamin adenosyltransferase: yvqK; cob(I)alamin adenosyltransferase: cobO.
  Pyridoxine <=> Pyridoxine phosphate. ATP + Pyridoxine <=> ADP + Pyridoxine phosphate (R01909, EC 2.7.1.35). Catalysed by pyridoxine kinase: pdxY.
  L-Cysteine => [Enzyme]-S-sulfanylcysteine. [Enzyme]-cysteine + L-Cysteine <=> [Enzyme]-S-sulfanylcysteine + L-Alanine (R07460, EC 2.8.1.7). Catalysed by cysteine desulfurase: nifS (CUL131002_0931).
  7,8-Dihydrobiopterin => Tetrahydrobiopterin. Tetrahydrobiopterin + NADP+ <=> 7,8-Dihydrobiopterin + NADPH + H+ (R11765, EC 1.5.1.3). Catalysed by dihydrofolate reductase: folA.
  THF-polyglutamate <=> THF-polyglutamate. ATP + THF-polyglutamate(n) + L-Glutamate <=> ADP + Orthophosphate + THF-polyglutamate(n+1) (R04241, EC 6.3.2.17). Catalysed by dihydrofolate synthase / folylpolyglutamate synthase: folC.

## Modules complete in this genome
  Adenine ribonucleotide biosynthesis, IMP => ADP,ATP (M00049)
  C1-unit interconversion, prokaryotes (M00140)
  Coenzyme A biosynthesis, pantothenate => CoA (M00120)
  Cobalamin biosynthesis, cobyrinate a,c-diamide => cobalamin (M00122)
  Biotin biosynthesis, pimeloyl-ACP/CoA => biotin (M00123)
  Biotin biosynthesis, BioW pathway, pimelate => pimeloyl-CoA => biotin (M00577)
  Lipoic acid biosynthesis, plants and bacteria, octanoyl-ACP => dihydrolipoyl-E2/H (M00881)
  Heme biosynthesis, bacteria, glutamyl-tRNA => coproporphyrin III => heme (M00926)
  Pyridoxal phosphate biosynthesis, R5P + glyceraldehyde-3P + glutamine => pyridoxal-P (M00916)
